TCA cycle V (2-oxoglutarate synthase) in Ectocarpus
Subsystem of 16bestgem Ectocarpus sp6 SP, a genome-scale metabolic model of Ectocarpus. It holds 6 reactions and 20 genes.

1. (S)-Malate hydro-lyase
   (S)-malate <=> fumarate + H2O  (cytosol)
   Genes: (Ecto_sp6_S_contig59_14501_1) or (Ecto_sp6_S_contig57_14306_1) or (Ecto_sp6_S_contig90_18354_1) or (Ecto_sp6_S_contig16_4395_1)

2. RXN-14971
   an electron-transfer quinone + succinate <=> an electron-transfer quinol + fumarate  (cytosol)
   Genes: (Ecto_sp6_S_contig6_14709_1) or (Ecto_sp6_S_contig40_11707_1) or (Ecto_sp6_S_contig81_17373_1) or (Ecto_sp6_S_contig37_10780_1) or (Ecto_sp6_S_contig11_1223_1)

3. IDH (ambiguous)
   D-threo-isocitrate + NADP+ <=> 2-oxoglutarate + CO2 + NADPH  (cytosol)
   Genes: Ecto_sp6_S_contig49_13071_1

4. (S)-malate:NAD+ oxidoreductase
   (S)-malate + NAD+ <=> oxaloacetate + NADH + H+  (cytosol)
   Genes: (Ecto_sp6_S_contig156_4311_1) or (Ecto_sp6_S_contig19_5489_1) or (Ecto_sp6_S_contig41_12001_1) or (Ecto_sp6_S_contig25_7593_1) or (Ecto_sp6_S_contig8_17078_1)

5. Citrate oxaloacetate-lyase ((pro-3S)-CH2COO- -> acetyl-CoA)
   acetyl-CoA + H2O + oxaloacetate => citrate + CoA + H+  (cytosol)
   Genes: (Ecto_sp6_S_contig78_16835_1) or (Ecto_sp6_S_contig64_15270_1 and Ecto_sp6_S_contig302_9310_1)

6. Succinate:CoA ligase (ADP-forming)
   succinate + CoA + ATP <=> succinyl-CoA + ADP + phosphate  (cytosol)
   Genes: (Ecto_sp6_S_contig27_8288_1) or (Ecto_sp6_S_contig29_8607_1)

Genes: Ecto_sp6_S_contig78_16835_1, Ecto_sp6_S_contig64_15270_1, Ecto_sp6_S_contig302_9310_1, Ecto_sp6_S_contig59_14501_1, Ecto_sp6_S_contig57_14306_1, Ecto_sp6_S_contig90_18354_1, Ecto_sp6_S_contig16_4395_1, Ecto_sp6_S_contig49_13071_1, Ecto_sp6_S_contig156_4311_1, Ecto_sp6_S_contig19_5489_1, Ecto_sp6_S_contig41_12001_1, Ecto_sp6_S_contig25_7593_1, Ecto_sp6_S_contig8_17078_1, Ecto_sp6_S_contig6_14709_1, Ecto_sp6_S_contig40_11707_1, Ecto_sp6_S_contig81_17373_1, Ecto_sp6_S_contig37_10780_1, Ecto_sp6_S_contig11_1223_1, Ecto_sp6_S_contig27_8288_1, Ecto_sp6_S_contig29_8607_1